# Biosynthesis of various alkaloids - Xanthomonas campestris pv. raphani
KEGG pathway xcp00996
Organism: Xanthomonas campestris pv. raphani (Prokaryotes > Bacteria > other Gammaproteobacteria > Xanthomonas)
Genes are placed on KEGG's reference pathway by orthology. The organism may not use every step.
Class: Metabolism > Biosynthesis of other secondary metabolites

Reactions:
- Feruloyl-CoA => 4-Hydroxy-3-methoxyphenyl-beta-hydroxypropanoyl-CoA. Feruloyl-CoA + H2O <=> 4-Hydroxy-3-methoxyphenyl-beta-hydroxypropanoyl-CoA (R05772, EC 4.1.2.61). Catalysed by feruloyl-CoA hydratase/lyase: XCR_0990.
- 4-Hydroxy-3-methoxyphenyl-beta-hydroxypropanoyl-CoA <=> 4-Hydroxy-3-methoxy-benzaldehyde + Acetyl-CoA (R05773, EC 4.1.2.61). Catalysed by feruloyl-CoA hydratase/lyase: XCR_0990.
